Vitamin B2 metabolism in Lactobacillus reuteri MM2-3
Subsystem of AGORA 1.03 Lactobacillus reuteri MM2-3, a genome-scale metabolic model of Lactobacillus reuteri MM2-3. It holds 13 reactions and 12 genes.

1. 3,4-Dihydroxy-2-butanone-4-phosphate synthase (DB4PS), EC 4.1.99.12
   D-ribulose 5-phosphate(2-) => 3,4-dihydroxy-2-butanone 4-phosphate + Formate + H+  (cytosol)
   Genes: 585517.3.peg.793

2. riboflavin synthase (RBFSa), EC 2.5.1.78, 2.5.1.9
   4-(1-D-Ribitylamino)-5-aminouracil + 3,4-dihydroxy-2-butanone 4-phosphate => 6,7-Dimethyl-8-(1-D-ribityl)lumazine + 2 H2O + phosphate  (cytosol)
   Genes: 585517.3.peg.794

3. riboflavin synthase (RBFSb), EC 2.5.1.9
   2 6,7-Dimethyl-8-(1-D-ribityl)lumazine => 4-(1-D-Ribitylamino)-5-aminouracil + Riboflavin  (cytosol)
   Genes: 585517.3.peg.792

4. Riboflavin Kinase (RBFK), EC 2.7.1.26
   ATP + Riboflavin => ADP + FMN + H+  (cytosol)
   Genes: 585517.3.peg.1340

5. FMN Adenylyltransferase (FMNAT), EC 2.7.7.2
   ATP + FMN + H+ => FAD + Diphosphate  (cytosol)
   Genes: 585517.3.peg.1340

6. FMN reductase (FMNRx2), EC 1.5.1.-, 1.5.1.38, 1.5.1.39
   FMN + H+ + NADPH => Reduced FMN + NADP+  (cytosol)
   Genes: 585517.3.peg.23

7. Ferroxidase (FERO), EC 1.16.3.1
   4 Fe2+ + 4 H+ + O2 => 4 Fe3+ + 2 H2O  (cytosol)
   Genes: 585517.3.peg.108 or 585517.3.peg.624

8. GTP cyclohydrolase II (GTPCII)
   GTP + 3 H2O => 2,5-Diamino-6-hydroxy-4-(5-phosphoribosylamino)-pyrimidine + Formate + 2 H+ + Diphosphate  (cytosol)
   Genes: 585517.3.peg.793

9. diaminohydroxyphosphoribosylaminopyrimidine deaminase (DHPPDA)
   2,5-Diamino-6-hydroxy-4-(5-phosphoribosylamino)-pyrimidine + H2O + H+ => 5-Amino-6-(5-phosphoribosylamino)uracil + Ammonium  (cytosol)
   Genes: 585517.3.peg.791

10. 5-amino-6-(5-phosphoribosylamino)uracil reductase (APRAUR), EC 1.1.1.193
   5-Amino-6-(5-phosphoribosylamino)uracil + H+ + NADPH => 5-Amino-6-(5-phosphoribitylamino)uracil + NADP+  (cytosol)
   Genes: 585517.3.peg.791

11. pyrimidine phosphatase (PMDPHT), EC 3.1.3.-, 3.1.3.104
   5-Amino-6-(5-phosphoribitylamino)uracil + H2O => 4-(1-D-Ribitylamino)-5-aminouracil + phosphate  (cytosol)

12. GTP diphosphokinase (GTPDPK), EC 2.7.6.5
   ATP + GTP => AMP + Guanosine 3-diphosphate 5-triphosphate + H+  (cytosol)
   Genes: 585517.3.peg.1362 or 585517.3.peg.1869 or 585517.3.peg.464

13. 5-Nucleotidase (dTMP) (NTD5_a), EC 3.1.3.35, 3.1.3.5, 3.1.3.89
   H2O + NMN => phosphate + N-Ribosylnicotinamide  (cytosol)
   Genes: 585517.3.peg.1457

Genes: 585517.3.peg.791, 585517.3.peg.793, 585517.3.peg.108, 585517.3.peg.624, 585517.3.peg.1340, 585517.3.peg.23, 585517.3.peg.1362, 585517.3.peg.1869, 585517.3.peg.464, 585517.3.peg.1457, 585517.3.peg.794, 585517.3.peg.792